One subsystem of L_lactis_3A (DriesClose/Validation-PaRMMoSaHN), a genome-scale metabolic model of an organism or community that the file does not name: 36 reactions and 12 genes.

- 2-Phospho-D-glycerate <=> H2O + Phosphoenolpyruvate in the cytosol. 2-phospho-D-glycerate hydro-lyase (phosphoenolpyruvate-forming) (EC 4.2.1.11), encoded by EABAIN_01580 or EABAIN_03285. KEGG R00658; MetaNetX MNXR97932.
- H+ + ADP + Phosphoenolpyruvate => Pyruvate + ATP in the cytosol. ATP:pyruvate 2-O-phosphotransferase (EC 2.7.1.40), encoded by EABAIN_07170. KEGG R00200; MetaNetX MNXR103371.
- H+ + Phosphoenolpyruvate + GDP => Pyruvate + GTP in the cytosol. GTP:pyruvate 2-O-phosphotransferase (EC 2.7.1.40), encoded by EABAIN_07170. KEGG R00430; MetaNetX MNXR100460.
- H+ + Phosphoenolpyruvate + CDP => Pyruvate + CTP in the cytosol. CTP:pyruvate 2-O-phosphotransferase (EC 2.7.1.40), encoded by EABAIN_07170. KEGG R00572; MetaNetX MNXR103373.
- CTP + D-fructose-6-phosphate => H+ + CDP + D-fructose-1,6-bisphosphate in the cytosol. CTP:D-fructose-6-phosphate 1-phosphotransferase (EC 2.7.1.11), encoded by EABAIN_07175. KEGG R00767; MetaNetX MNXR106674.
- D-fructose-1,6-bisphosphate <=> Glycerone-phosphate + Glyceraldehyde3-phosphate in the cytosol. D-fructose-1,6-bisphosphate D-glyceraldehyde-3-phosphate-lyase (glycerone-phosphate-forming) (EC 4.1.2.13, 4.1.2.7), encoded by EABAIN_10665. KEGG R01068; MetaNetX MNXR99459.
- Glyceraldehyde3-phosphate <=> Glycerone-phosphate in the cytosol. D-glyceraldehyde-3-phosphate aldose-ketose-isomerase (EC 5.3.1.1), encoded by EABAIN_06045. KEGG R01015; MetaNetX MNXR104918.
- Sedoheptulose 1,7-bisphosphate <=> D-Erythrose4-phosphate + Glycerone-phosphate in the cytosol. Sedoheptulose 1,7-bisphosphate D-glyceraldehyde-3-phosphate-lyase (EC 4.1.2.13, 4.1.2.7), encoded by EABAIN_10665. KEGG R01829; MetaNetX MNXR99461.
- D-fructose-1-phosphate <=> Glycerone-phosphate + D-Glyceraldehyde in the cytosol. D-Fructose 1-phosphate D-glyceraldehyde-3-phosphate-lyase (EC 4.1.2.13, 4.1.2.7), encoded by EABAIN_10665. KEGG R02568; MetaNetX MNXR99460.
- 1,6-di-O-phosphonato-beta-D-fructofuranose <=> Glycerone-phosphate + Glyceraldehyde3-phosphate in the cytosol. beta-D-fructose-1,6-bisphosphate D-glyceraldehyde-3-phosphate-lyase (glycerone-phosphate-forming) (EC 4.1.2.13, 4.1.2.7), encoded by EABAIN_10665.
- Phosphate + NAD + Glyceraldehyde3-phosphate <=> H+ + NADH + 1,3-Bisphospho-D-glycerate in the cytosol. D-Glyceraldehyde-3-phosphate:NAD+ oxidoreductase(phosphorylating) (EC 1.2.1.12), encoded by EABAIN_02735 or EABAIN_12315. KEGG R01061; MetaNetX MNXR100040.
- 3-Phosphoglycerate + ATP <=> ADP + 1,3-Bisphospho-D-glycerate in the cytosol. ATP:3-phospho-D-glycerate 1-phosphotransferase (EC 2.7.2.3), encoded by EABAIN_01415. KEGG R01512; MetaNetX MNXR102538.
- CTP + Sedoheptulose7-phosphate => H+ + CDP + Sedoheptulose 1,7-bisphosphate in the cytosol. CTP:Sedoheptulose 7-phosphate 1-phosphotransferase (EC 2.7.1.11), encoded by EABAIN_07175.
- CTP + D-Tagatose 6-phosphate => H+ + CDP + D-Tagatose 1,6-biphosphate in the cytosol. CTP:D-Tagatose 6-phosphate 1-phosphotransferase (EC 2.7.1.11), encoded by EABAIN_07175. KEGG R03237; MetaNetX MNXR108039.
- CTP + 6-O-phosphonato-beta-D-fructofuranose => H+ + CDP + 1,6-di-O-phosphonato-beta-D-fructofuranose in the cytosol. CTP:D-fructose-6-phosphate 1-phosphotransferase (EC 2.7.1.11), encoded by EABAIN_07175.
- H+ + UDP + Phosphoenolpyruvate => Pyruvate + UTP in the cytosol. UTP:pyruvate 2-O-phosphotransferase (EC 2.7.1.40), encoded by EABAIN_07170. KEGG R00659; MetaNetX MNXR103372.
- UTP + D-fructose-6-phosphate => H+ + UDP + D-fructose-1,6-bisphosphate in the cytosol. UTP:D-fructose-6-phosphate 1-phosphotransferase (EC 2.7.1.11), encoded by EABAIN_07175. KEGG R00769; MetaNetX MNXR106676.
- UTP + Sedoheptulose7-phosphate => H+ + UDP + Sedoheptulose 1,7-bisphosphate in the cytosol. UTP:Sedoheptulose 7-phosphate 1-phosphotransferase (EC 2.7.1.11), encoded by EABAIN_07175.
- UTP + D-Tagatose 6-phosphate => H+ + UDP + D-Tagatose 1,6-biphosphate in the cytosol. UTP:D-Tagatose 6-phosphate 1-phosphotransferase (EC 2.7.1.11), encoded by EABAIN_07175. KEGG R03238; MetaNetX MNXR108040.
- UTP + 6-O-phosphonato-beta-D-fructofuranose => H+ + UDP + 1,6-di-O-phosphonato-beta-D-fructofuranose in the cytosol. UTP:D-fructose-6-phosphate 1-phosphotransferase (EC 2.7.1.11), encoded by EABAIN_07175.
- H+ + Phosphoenolpyruvate + IDP => Pyruvate + ITP in the cytosol. ITP:pyruvate 2-O-phosphotransferase (EC 2.7.1.40), encoded by EABAIN_07170. KEGG R00724; MetaNetX MNXR103374.
- ITP + D-fructose-6-phosphate => H+ + IDP + D-fructose-1,6-bisphosphate in the cytosol. ITP:D-fructose-6-phosphate 1-phosphotransferase (EC 2.7.1.11), encoded by EABAIN_07175. KEGG R00770; MetaNetX MNXR106677.
- ITP + Sedoheptulose7-phosphate => H+ + IDP + Sedoheptulose 1,7-bisphosphate in the cytosol. ITP:Sedoheptulose 7-phosphate 1-phosphotransferase (EC 2.7.1.11), encoded by EABAIN_07175.
- ITP + D-Tagatose 6-phosphate => H+ + IDP + D-Tagatose 1,6-biphosphate in the cytosol. ITP:D-Tagatose 6-phosphate 1-phosphotransferase (EC 2.7.1.11), encoded by EABAIN_07175. KEGG R03239; MetaNetX MNXR108041.
- ITP + 6-O-phosphonato-beta-D-fructofuranose => H+ + IDP + 1,6-di-O-phosphonato-beta-D-fructofuranose in the cytosol. ITP:D-fructose-6-phosphate 1-phosphotransferase (EC 2.7.1.11), encoded by EABAIN_07175.
- H+ + Phosphoenolpyruvate + dADP => Pyruvate + dATP in the cytosol. dATP:pyruvate 2-O-phosphotransferase (EC 2.7.1.40), encoded by EABAIN_07170. KEGG R01138; MetaNetX MNXR97145.
- H+ + Phosphoenolpyruvate + dGDP => Pyruvate + dGTP in the cytosol. dGTP:pyruvate 2-O-phosphotransferase (EC 2.7.1.40), encoded by EABAIN_07170. KEGG R01858; MetaNetX MNXR95613.
- H+ + Phosphoenolpyruvate + NDP => Pyruvate + NTP in the cytosol. NTP:pyruvate O2-phosphotransferase (EC 2.7.1.40), encoded by EABAIN_07170. KEGG R02320; MetaNetX MNXR107441.
- ATP + D-fructose-6-phosphate => H+ + ADP + D-fructose-1,6-bisphosphate in the cytosol. ATP:D-fructose-6-phosphate 1-phosphotransferase (EC 2.7.1.11), encoded by EABAIN_07175. KEGG R00756; MetaNetX MNXR106666.
- PPi + D-fructose-6-phosphate => Phosphate + H+ + D-fructose-1,6-bisphosphate in the cytosol. diphosphate:D-fructose-6-phosphate 1-phosphotransferase (EC 2.7.1.90), encoded by EABAIN_07175. KEGG R00764; MetaNetX MNXR106672.
- 2-Phospho-D-glycerate <=> 3-Phosphoglycerate in the cytosol. 2-Phospho-D-glycerate 2,3-phosphomutase (EC 5.4.2.11, 3.1.3.13), encoded by EABAIN_01905. KEGG R01518; MetaNetX MNXR102547.
- ATP + Sedoheptulose7-phosphate => H+ + ADP + Sedoheptulose 1,7-bisphosphate in the cytosol. ATP:Sedoheptulose 7-phosphate 1-phosphotransferase (EC 2.7.1.11), encoded by EABAIN_07175. KEGG R01843; MetaNetX MNXR102510.
- ATP + D-Tagatose 6-phosphate => H+ + ADP + D-Tagatose 1,6-biphosphate in the cytosol. ATP:D-tagatose-6-phosphate 1-phosphotransferase (EC 2.7.1.11), encoded by EABAIN_05465 or EABAIN_07175 or EABAIN_12520. KEGG R03236; MetaNetX MNXR102509.
- 3-Phospho-D-erythronate <=> H2O + Phosphoenol-4-deoxy-3-tetrulosonate in the cytosol. 3-Phospho-D-erythronate hydro-lyase (EC 4.2.1.11), encoded by EABAIN_01580 or EABAIN_03285. KEGG R04206; MetaNetX MNXR108733.
- PPi + 6-O-phosphonato-beta-D-fructofuranose => Phosphate + H+ + 1,6-di-O-phosphonato-beta-D-fructofuranose in the cytosol. diphosphate:beta-D-fructose-6-phosphate 1-phosphotransferase (EC 2.7.1.90), encoded by EABAIN_07175.
- ATP + 6-O-phosphonato-beta-D-fructofuranose => H+ + ADP + 1,6-di-O-phosphonato-beta-D-fructofuranose in the cytosol. ATP:D-fructose-6-phosphate 1-phosphotransferase (EC 2.7.1.11), encoded by EABAIN_07175.

Genes: EABAIN_07170, EABAIN_01580, EABAIN_03285, EABAIN_07175, EABAIN_06045, EABAIN_02735, EABAIN_12315, EABAIN_10665, EABAIN_01415, EABAIN_01905, EABAIN_05465, EABAIN_12520

Subsystem: glycolysis IV (plant cytosol)